Nitrogen metabolism in an organism or community that the file does not name
Subsystem of Model Exported from COBRA Toolbox (emilpaulitz/PCM), a genome-scale metabolic model of an organism or community that the file does not name. It holds 16 reactions and 8 genes.

reaction | equation | compartment | EC | gene rule | PMID
L-glutamate:ferredoxin oxidoreductase (transaminating) | alpha-Ketoglutarate, 2-Oxoglutarate + Glutamine + 2 H+, proton + 2 Reduced ferredoxin + 0.30047 prot_G00620 → 2 Glutamate + 2 Oxidized ferredoxin | chloroplast | 1.4.7.1 | ATTaz_0_2G40130 | -
L-glutamate:NAD+ oxidoreductase (deaminating) | H2O, water + Glutamate + NAD+ + 0.414779 prot_Q9LV03 → NADH + alpha-Ketoglutarate, 2-Oxoglutarate + H+, proton + Ammonia | chloroplast | 1.4.1.14, 1.4.1.2, 1.4.1.3 | At5g53460 | -
L-glutamate:ferredoxin oxidoreductase (transaminating) | alpha-Ketoglutarate, 2-Oxoglutarate + Glutamine + 2 H+, proton + 2 Reduced ferredoxin + 0.298901 prot_G01238 → 2 Glutamate + 2 Oxidized ferredoxin | chloroplast | 1.4.7.1 | ATTaz_0_5G13060 | -
L-glutamate:NADP+ oxidoreductase (deaminating) | H2O, water + NADP+ + Glutamate + 0.446751 prot_standard → NADPH + alpha-Ketoglutarate, 2-Oxoglutarate + H+, proton + Ammonia | chloroplast | 1.4.1.13, 1.4.1.3, 1.4.1.4 | - | -
L-glutamate:ferredoxin oxidoreductase (transaminating) | alpha-Ketoglutarate, 2-Oxoglutarate + Glutamine + 2 H+, proton + 2 Reduced ferredoxin + 0.409521 prot_G01307 → 2 Glutamate + 2 Oxidized ferredoxin | chloroplast | 1.4.7.1 | ATTaz_0_5G52130 | -
L-glutamate:NAD+ oxidoreductase (transaminating) | NADH + alpha-Ketoglutarate, 2-Oxoglutarate + Glutamine + H+, proton + 0.801492 prot_G01307 → 2 Glutamate + NAD+ | chloroplast | 1.4.1.14 | ATTaz_0_5G52130 | -
L-glutamate:NADP+ oxidoreductase (transaminating) | NADPH + alpha-Ketoglutarate, 2-Oxoglutarate + Glutamine + H+, proton + 1.33901 prot_G01307 → NADP+ + 2 Glutamate | chloroplast | 1.4.1.13 | ATTaz_0_5G52130 | -
L-glutamate:NAD+ oxidoreductase (deaminating) (reversible) | NADH + alpha-Ketoglutarate, 2-Oxoglutarate + H+, proton + Ammonia + 0.168154 prot_Q9LV03 → H2O, water + Glutamate + NAD+ | chloroplast | 1.4.1.14, 1.4.1.2, 1.4.1.3 | At5g53460 | -
carbon-dioxide:ammonia ligase (ADP-forming,carbamate-phosphorylating) | H2O, water + 2 Adenosine 5-triphosphate + CO2, carbon dioxide + Ammonia + 6.30003 prot_Q42601 → 2 Adenosine 5-diphosphate + Orthophosphate + 3 H+, proton + Carbamoyl phosphate | chloroplast | 6.3.4.16 | At1g29900 | -
ATP:carbamate phosphotransferase (reversible) | Adenosine 5-diphosphate + H+, proton + Carbamoyl phosphate + 3.20553 prot_G00019 → Adenosine 5-triphosphate + Carbamate | chloroplast | 6.3.5.5 | ATTaz_0_1G36220 | -
ATP:carbamate phosphotransferase | Adenosine 5-triphosphate + Carbamate + 3.20553 prot_G00019 → Adenosine 5-diphosphate + H+, proton + Carbamoyl phosphate | chloroplast | 6.3.5.5 | ATTaz_0_1G36220 | -
ATP:carbamate phosphotransferase (reversible) | Adenosine 5-diphosphate + H+, proton + Carbamoyl phosphate + 1.25706 prot_G00924 → Adenosine 5-triphosphate + Carbamate | chloroplast | 6.3.5.5 | ATTaz_0_3G36810 | -
ATP:carbamate phosphotransferase | Adenosine 5-triphosphate + Carbamate + 1.25706 prot_G00924 → Adenosine 5-diphosphate + H+, proton + Carbamoyl phosphate | chloroplast | 6.3.5.5 | ATTaz_0_3G36810 | -
L-glutamate:NADP+ oxidoreductase (deaminating) (reversible) | NADPH + alpha-Ketoglutarate, 2-Oxoglutarate + H+, proton + Ammonia + 0.446751 prot_standard → H2O, water + NADP+ + Glutamate | chloroplast | 1.4.1.13, 1.4.1.3, 1.4.1.4 | - | -
carbonate hydro-lyase (carbon-dioxide-forming) (reversible) | H2O, water + CO2, carbon dioxide + 2.70616 prot_G00737 → H+, proton + Bicarbonate | chloroplast | 4.2.1.1 | ATTaz_0_3G10590 | -
carbonate hydro-lyase (carbon-dioxide-forming) | H+, proton + Bicarbonate + 27.0616 prot_G00737 → H2O, water + CO2, carbon dioxide | chloroplast | 4.2.1.1 | ATTaz_0_3G10590 | -